# Metabolic pathways - Actinacidiphila glaucinigra (part 1 of 9)
KEGG pathway agla01100
Organism: Actinacidiphila glaucinigra (Prokaryotes > Bacteria > Actinomycetota > Actinacidiphila)
The steps and any description are KEGG's general ones. This genome's genes are matched to them by orthology.
Class: Pathway map

[beta-Oxidation (module M00087, complete in this genome)]
1) Palmitoyl-CoA <=> trans-Hexadec-2-enoyl-CoA. Palmitoyl-CoA + FAD <=> trans-Hexadec-2-enoyl-CoA + FADH2 (R01279, EC 1.3.8.7, 1.3.8.8). Catalysed by acyl-CoA dehydrogenase: OIE69_12100, OIE69_26235, OIE69_30910; long-chain-acyl-CoA dehydrogenase: OIE69_06850, OIE69_25420.
2) trans-Hexadec-2-enoyl-CoA <=> (S)-3-Hydroxyhexadecanoyl-CoA. (S)-3-Hydroxyhexadecanoyl-CoA <=> trans-Hexadec-2-enoyl-CoA + H2O (R04738, EC 4.2.1.17). Catalysed by enoyl-CoA hydratase: OIE69_14335; 3-hydroxyacyl-CoA dehydrogenase / enoyl-CoA hydratase / 3-hydroxybutyryl-CoA epimerase: OIE69_06840.
3) (S)-3-Hydroxyhexadecanoyl-CoA <=> 3-Oxopalmitoyl-CoA. (S)-3-Hydroxyhexadecanoyl-CoA + NAD+ <=> 3-Oxopalmitoyl-CoA + NADH + H+ (R04737, EC 1.1.1.35). Catalysed by 3-hydroxyacyl-CoA dehydrogenase / enoyl-CoA hydratase / 3-hydroxybutyryl-CoA epimerase: OIE69_06840.
4) 3-Oxopalmitoyl-CoA <=> Tetradecanoyl-CoA + Acetyl-CoA. Tetradecanoyl-CoA + Acetyl-CoA <=> CoA + 3-Oxopalmitoyl-CoA (R03991, EC 2.3.1.16). Catalysed by acetyl-CoA acyltransferase: OIE69_15325, OIE69_27535, OIE69_11950, OIE69_17830.
5) Tetradecanoyl-CoA <=> trans-Tetradec-2-enoyl-CoA. Tetradecanoyl-CoA + FAD <=> trans-Tetradec-2-enoyl-CoA + FADH2 (R03990, EC 1.3.8.7, 1.3.8.8). Catalysed by acyl-CoA dehydrogenase: OIE69_12100, OIE69_26235, OIE69_30910; long-chain-acyl-CoA dehydrogenase: OIE69_06850, OIE69_25420.
6) trans-Tetradec-2-enoyl-CoA <=> (S)-3-Hydroxytetradecanoyl-CoA. (S)-3-Hydroxytetradecanoyl-CoA <=> trans-Tetradec-2-enoyl-CoA + H2O (R04740, EC 4.2.1.17). Catalysed by enoyl-CoA hydratase: OIE69_14335; 3-hydroxyacyl-CoA dehydrogenase / enoyl-CoA hydratase / 3-hydroxybutyryl-CoA epimerase: OIE69_06840.
7) (S)-3-Hydroxytetradecanoyl-CoA <=> 3-Oxotetradecanoyl-CoA. (S)-3-Hydroxytetradecanoyl-CoA + NAD+ <=> 3-Oxotetradecanoyl-CoA + NADH (R04739, EC 1.1.1.35). Catalysed by 3-hydroxyacyl-CoA dehydrogenase / enoyl-CoA hydratase / 3-hydroxybutyryl-CoA epimerase: OIE69_06840.
8) 3-Oxotetradecanoyl-CoA <=> Lauroyl-CoA + Acetyl-CoA. Lauroyl-CoA + Acetyl-CoA <=> CoA + 3-Oxotetradecanoyl-CoA (R03858, EC 2.3.1.16). Catalysed by acetyl-CoA acyltransferase: OIE69_15325, OIE69_27535, OIE69_11950, OIE69_17830.
9) Lauroyl-CoA <=> 2-trans-Dodecenoyl-CoA. Lauroyl-CoA + FAD <=> 2-trans-Dodecenoyl-CoA + FADH2 (R03857, EC 1.3.8.7, 1.3.8.8). Catalysed by acyl-CoA dehydrogenase: OIE69_12100, OIE69_26235, OIE69_30910; long-chain-acyl-CoA dehydrogenase: OIE69_06850, OIE69_25420.
10) 2-trans-Dodecenoyl-CoA <=> (S)-3-Hydroxydodecanoyl-CoA. (S)-3-Hydroxydodecanoyl-CoA <=> 2-trans-Dodecenoyl-CoA + H2O (R04170, EC 4.2.1.17). Catalysed by enoyl-CoA hydratase: OIE69_14335; 3-hydroxyacyl-CoA dehydrogenase / enoyl-CoA hydratase / 3-hydroxybutyryl-CoA epimerase: OIE69_06840.
11) (S)-3-Hydroxydodecanoyl-CoA <=> 3-Oxododecanoyl-CoA. (S)-3-Hydroxydodecanoyl-CoA + NAD+ <=> 3-Oxododecanoyl-CoA + NADH + H+ (R04741, EC 1.1.1.35). Catalysed by 3-hydroxyacyl-CoA dehydrogenase / enoyl-CoA hydratase / 3-hydroxybutyryl-CoA epimerase: OIE69_06840.
12) 3-Oxododecanoyl-CoA <=> Decanoyl-CoA + Acetyl-CoA. Decanoyl-CoA + Acetyl-CoA <=> CoA + 3-Oxododecanoyl-CoA (R04742, EC 2.3.1.16). Catalysed by acetyl-CoA acyltransferase: OIE69_15325, OIE69_27535, OIE69_11950, OIE69_17830.
13) Decanoyl-CoA <=> trans-Dec-2-enoyl-CoA. Decanoyl-CoA + FAD <=> trans-Dec-2-enoyl-CoA + FADH2 (R04754, EC 1.3.8.7, 1.3.8.8). Catalysed by acyl-CoA dehydrogenase: OIE69_12100, OIE69_26235, OIE69_30910; long-chain-acyl-CoA dehydrogenase: OIE69_06850, OIE69_25420.
14) trans-Dec-2-enoyl-CoA <=> (S)-Hydroxydecanoyl-CoA. (S)-Hydroxydecanoyl-CoA <=> trans-Dec-2-enoyl-CoA + H2O (R04744, EC 4.2.1.17). Catalysed by enoyl-CoA hydratase: OIE69_14335; 3-hydroxyacyl-CoA dehydrogenase / enoyl-CoA hydratase / 3-hydroxybutyryl-CoA epimerase: OIE69_06840.
15) (S)-Hydroxydecanoyl-CoA <=> 3-Oxodecanoyl-CoA. Reaction R04743. No gene is listed for this step.
16) 3-Oxodecanoyl-CoA <=> Octanoyl-CoA + Acetyl-CoA. Octanoyl-CoA + Acetyl-CoA <=> CoA + 3-Oxodecanoyl-CoA (R03778, EC 2.3.1.16). Catalysed by acetyl-CoA acyltransferase: OIE69_15325, OIE69_27535, OIE69_11950, OIE69_17830.
17) Octanoyl-CoA <=> trans-Oct-2-enoyl-CoA. Octanoyl-CoA + FAD <=> trans-Oct-2-enoyl-CoA + FADH2 (R03777, EC 1.3.8.7, 1.3.8.8). Catalysed by acyl-CoA dehydrogenase: OIE69_12100, OIE69_26235, OIE69_30910; long-chain-acyl-CoA dehydrogenase: OIE69_06850, OIE69_25420.
18) trans-Oct-2-enoyl-CoA <=> (S)-3-Hydroxyoctanoyl-CoA. (S)-3-Hydroxyoctanoyl-CoA <=> trans-Oct-2-enoyl-CoA + H2O (R04746, EC 4.2.1.17). Catalysed by enoyl-CoA hydratase: OIE69_14335; 3-hydroxyacyl-CoA dehydrogenase / enoyl-CoA hydratase / 3-hydroxybutyryl-CoA epimerase: OIE69_06840.
19) (S)-3-Hydroxyoctanoyl-CoA <=> 3-Oxooctanoyl-CoA. (S)-3-Hydroxyoctanoyl-CoA + NAD+ <=> 3-Oxooctanoyl-CoA + NADH + H+ (R04745, EC 1.1.1.35). Catalysed by 3-hydroxyacyl-CoA dehydrogenase / enoyl-CoA hydratase / 3-hydroxybutyryl-CoA epimerase: OIE69_06840.
20) 3-Oxooctanoyl-CoA <=> Hexanoyl-CoA + Acetyl-CoA. Hexanoyl-CoA + Acetyl-CoA <=> CoA + 3-Oxooctanoyl-CoA (R04747, EC 2.3.1.16). Catalysed by acetyl-CoA acyltransferase: OIE69_15325, OIE69_27535, OIE69_11950, OIE69_17830.
21) Hexanoyl-CoA <=> trans-Hex-2-enoyl-CoA. Hexanoyl-CoA + FAD <=> trans-Hex-2-enoyl-CoA + FADH2 (R04751, EC 1.3.8.7, 1.3.8.8). Catalysed by acyl-CoA dehydrogenase: OIE69_12100, OIE69_26235, OIE69_30910; long-chain-acyl-CoA dehydrogenase: OIE69_06850, OIE69_25420.
22) trans-Hex-2-enoyl-CoA <=> (S)-Hydroxyhexanoyl-CoA. (S)-Hydroxyhexanoyl-CoA <=> trans-Hex-2-enoyl-CoA + H2O (R04749, EC 4.2.1.17). Catalysed by enoyl-CoA hydratase: OIE69_14335; 3-hydroxyacyl-CoA dehydrogenase / enoyl-CoA hydratase / 3-hydroxybutyryl-CoA epimerase: OIE69_06840.
23) (S)-Hydroxyhexanoyl-CoA <=> 3-Oxohexanoyl-CoA. (S)-Hydroxyhexanoyl-CoA + NAD+ <=> 3-Oxohexanoyl-CoA + NADH + H+ (R04748, EC 1.1.1.35). Catalysed by 3-hydroxyacyl-CoA dehydrogenase / enoyl-CoA hydratase / 3-hydroxybutyryl-CoA epimerase: OIE69_06840.
24) 3-Oxohexanoyl-CoA <=> Butanoyl-CoA + Acetyl-CoA. Acetyl-CoA + Butanoyl-CoA <=> CoA + 3-Oxohexanoyl-CoA (R01177, EC 2.3.1.16, 2.3.1.9). Catalysed by acetyl-CoA C-acetyltransferase: OIE69_06845, OIE69_14590, OIE69_15325, OIE69_24115, OIE69_27535, OIE69_33095, OIE69_40260; acetyl-CoA acyltransferase: OIE69_15325, OIE69_27535, OIE69_11950, OIE69_17830.
25) Butanoyl-CoA <=> Crotonoyl-CoA. Butanoyl-CoA + FAD <=> FADH2 + Crotonoyl-CoA (R01175, EC 1.3.8.7). Catalysed by acyl-CoA dehydrogenase: OIE69_12100, OIE69_26235, OIE69_30910.
26) Crotonoyl-CoA <=> (S)-3-Hydroxybutanoyl-CoA. (S)-3-Hydroxybutanoyl-CoA <=> Crotonoyl-CoA + H2O (R03026, EC 4.2.1.17). Catalysed by enoyl-CoA hydratase: OIE69_14335; 3-hydroxyacyl-CoA dehydrogenase / enoyl-CoA hydratase / 3-hydroxybutyryl-CoA epimerase: OIE69_06840.
27) (S)-3-Hydroxybutanoyl-CoA <=> Acetoacetyl-CoA. (S)-3-Hydroxybutanoyl-CoA + NAD+ <=> Acetoacetyl-CoA + NADH + H+ (R01975, EC 1.1.1.35). Catalysed by 3-hydroxyacyl-CoA dehydrogenase / enoyl-CoA hydratase / 3-hydroxybutyryl-CoA epimerase: OIE69_06840.
28) Acetoacetyl-CoA <=> Acetyl-CoA. 2 Acetyl-CoA <=> CoA + Acetoacetyl-CoA (R00238, EC 2.3.1.16, 2.3.1.9). Catalysed by acetyl-CoA C-acetyltransferase: OIE69_06845, OIE69_14590, OIE69_15325, OIE69_24115, OIE69_27535, OIE69_33095, OIE69_40260; acetyl-CoA acyltransferase: OIE69_15325, OIE69_27535, OIE69_11950, OIE69_17830.

[Citrate cycle (TCA cycle, Krebs cycle) (module M00009, complete in this genome)]
1) Acetyl-CoA + Oxaloacetate <=> Citrate. Citrate + CoA <=> Acetyl-CoA + H2O + Oxaloacetate (R00351, EC 2.3.3.1). Catalysed by citrate synthase: OIE69_00220, OIE69_05110, OIE69_07920, OIE69_07925, OIE69_22845, OIE69_25560, OIE69_43000.
2) Citrate <=> Isocitrate. Citrate <=> cis-Aconitate + H2O (R01325, EC 4.2.1.3). Catalysed by aconitate hydratase A / 2-methylisocitrate dehydratase: acnA (OIE69_12050). Then: Isocitrate <=> cis-Aconitate + H2O (R01900, EC 4.2.1.3). Catalysed by aconitate hydratase A / 2-methylisocitrate dehydratase: acnA. Alternatively: Citrate <=> Isocitrate (R01324, EC 4.2.1.3). Catalysed by aconitate hydratase A / 2-methylisocitrate dehydratase: acnA.
3) Isocitrate <=> 2-Oxoglutarate. Isocitrate + NADP+ <=> Oxalosuccinate + NADPH + H+ (R01899, EC 1.1.1.42). Catalysed by isocitrate dehydrogenase: OIE69_17200, OIE69_32755. Then: Oxalosuccinate <=> 2-Oxoglutarate + CO2 (R00268, EC 1.1.1.42). Catalysed by isocitrate dehydrogenase: OIE69_17200, OIE69_32755. Alternatively: Isocitrate + NADP+ <=> 2-Oxoglutarate + CO2 + NADPH + H+ (R00267, EC 1.1.1.42). Catalysed by isocitrate dehydrogenase: OIE69_17200, OIE69_32755.
4) 2-Oxoglutarate + Enzyme N6-(lipoyl)lysine => [Dihydrolipoyllysine-residue succinyltransferase] S-succinyldihydrolipoyllysine. 2-Oxoglutarate + Thiamin diphosphate <=> 3-Carboxy-1-hydroxypropyl-ThPP + CO2 (R00621, EC 1.2.4.2). Catalysed by multifunctional 2-oxoglutarate metabolism enzyme: OIE69_15100, OIE69_36040. Then: 3-Carboxy-1-hydroxypropyl-ThPP + Enzyme N6-(lipoyl)lysine <=> [Dihydrolipoyllysine-residue succinyltransferase] S-succinyldihydrolipoyllysine + Thiamin diphosphate (R03316, EC 1.2.4.2). Catalysed by multifunctional 2-oxoglutarate metabolism enzyme: OIE69_15100, OIE69_36040. Alternatively: 2-Oxoglutarate + Enzyme N6-(lipoyl)lysine <=> [Dihydrolipoyllysine-residue succinyltransferase] S-succinyldihydrolipoyllysine + CO2 (R01700, EC 1.2.4.2). Catalysed by multifunctional 2-oxoglutarate metabolism enzyme: OIE69_15100, OIE69_36040.
5) [Dihydrolipoyllysine-residue succinyltransferase] S-succinyldihydrolipoyllysine => Succinyl-CoA + Enzyme N6-(dihydrolipoyl)lysine. Succinyl-CoA + Enzyme N6-(dihydrolipoyl)lysine <=> CoA + [Dihydrolipoyllysine-residue succinyltransferase] S-succinyldihydrolipoyllysine (R02570, EC 2.3.1.61). Catalysed by multifunctional 2-oxoglutarate metabolism enzyme: OIE69_15100, OIE69_36040.
6) Enzyme N6-(dihydrolipoyl)lysine <=> Enzyme N6-(lipoyl)lysine. Enzyme N6-(dihydrolipoyl)lysine + NAD+ <=> Enzyme N6-(lipoyl)lysine + NADH + H+ (R07618, EC 1.8.1.4). Catalysed by dihydrolipoyl dehydrogenase: lpdA (OIE69_09345), lpdA (OIE69_10015), lpdA (OIE69_28400), lpdA (OIE69_35740).
Alternative to steps 4-5: 2-Oxoglutarate <=> Succinyl-CoA. 2 Reduced ferredoxin + Succinyl-CoA + CO2 + 2 H+ <=> 2 Oxidized ferredoxin + 2-Oxoglutarate + CoA (R01197, EC 1.2.7.11, 1.2.7.3). Catalysed by 2-oxoglutarate/2-oxoacid ferredoxin oxidoreductase subunit alpha: OIE69_18040; 2-oxoglutarate/2-oxoacid ferredoxin oxidoreductase subunit beta: OIE69_18045.
7) Succinyl-CoA <=> Succinate. ATP + Succinate + CoA <=> ADP + Orthophosphate + Succinyl-CoA (R00405, EC 6.2.1.5). Catalysed by succinyl-CoA synthetase alpha subunit: sucD (OIE69_10195), sucD (OIE69_17250); succinyl-CoA synthetase beta subunit: sucC (OIE69_10200), sucC (OIE69_17255).
8) Succinate <=> Fumarate. Quinone + Succinate <=> Hydroquinone + Fumarate (R02164, EC 1.3.5.1). Catalysed by succinate dehydrogenase flavoprotein subunit: OIE69_16165, sdhA (OIE69_17015), OIE69_29345, OIE69_36780; succinate dehydrogenase iron-sulfur subunit: OIE69_16170, OIE69_17020, OIE69_29340; succinate dehydrogenase cytochrome b subunit: sdhC (OIE69_17005), OIE69_29350; succinate dehydrogenase membrane anchor subunit: OIE69_17010.
9) Fumarate <=> (S)-Malate. (S)-Malate <=> Fumarate + H2O (R01082, EC 4.2.1.2). Catalysed by fumarate hydratase, class I: OIE69_16310; fumarate hydratase, class II: OIE69_16315.
10) (S)-Malate <=> Oxaloacetate. (S)-Malate + NAD+ <=> Oxaloacetate + NADH + H+ (R00342, EC 1.1.1.37). Catalysed by malate dehydrogenase: OIE69_17175.

[Pentose phosphate pathway (Pentose phosphate cycle) (module M00004, complete in this genome)]
1) beta-D-Glucose 6-phosphate <=> D-Glucono-1,5-lactone 6-phosphate. beta-D-Glucose 6-phosphate + NADP+ <=> D-Glucono-1,5-lactone 6-phosphate + NADPH + H+ (R02736, EC 1.1.1.363, 1.1.1.49). Catalysed by glucose-6-phosphate 1-dehydrogenase: zwf (OIE69_03920), zwf (OIE69_09635), zwf (OIE69_29650), zwf (OIE69_34820). Alternatively: beta-D-Glucose 6-phosphate + NAD+ <=> D-Glucono-1,5-lactone 6-phosphate + NADH + H+ (R10907, EC 1.1.1.363). Catalysed by glucose-6-phosphate 1-dehydrogenase: zwf.
2) D-Glucono-1,5-lactone 6-phosphate <=> 6-Phospho-D-gluconate. D-Glucono-1,5-lactone 6-phosphate + H2O <=> 6-Phospho-D-gluconate (R02035, EC 3.1.1.31). Catalysed by 6-phosphogluconolactonase: pgl (OIE69_29640).
3) 6-Phospho-D-gluconate <=> D-Ribulose 5-phosphate. 6-Phospho-D-gluconate + NADP+ <=> D-Ribulose 5-phosphate + CO2 + NADPH + H+ (R01528, EC 1.1.1.44). Catalysed by 6-phosphogluconate dehydrogenase: gnd (OIE69_03905), gnd (OIE69_09630), gndA (OIE69_34685). Alternatively: 6-Phospho-D-gluconate + NAD+ <=> D-Ribulose 5-phosphate + CO2 + NADH + H+ (R10221, EC 1.1.1.343). Catalysed by 6-phosphogluconate dehydrogenase: gnd, gndA.
4) D-Ribulose 5-phosphate <=> D-Xylulose 5-phosphate (R01529, EC 5.1.3.1). Catalysed by ribulose-phosphate 3-epimerase: rpe (OIE69_32320).
5) From the product of step 3: D-Ribulose 5-phosphate <=> D-Ribose 5-phosphate. D-Ribose 5-phosphate <=> D-Ribulose 5-phosphate (R01056, EC 5.3.1.6). Catalysed by ribose 5-phosphate isomerase B: OIE69_16195, OIE69_25935.
6) D-Ribose 5-phosphate + D-Xylulose 5-phosphate <=> Sedoheptulose 7-phosphate + D-Glyceraldehyde 3-phosphate. Sedoheptulose 7-phosphate + D-Glyceraldehyde 3-phosphate <=> D-Ribose 5-phosphate + D-Xylulose 5-phosphate (R01641, EC 2.2.1.1). Catalysed by transketolase: OIE69_08485, tkt (OIE69_29660), OIE69_39675.
7) Sedoheptulose 7-phosphate + D-Glyceraldehyde 3-phosphate <=> D-Erythrose 4-phosphate + D-Fructose 6-phosphate (R08575, EC 2.2.1.2). Catalysed by transaldolase: tal (OIE69_03925), tal (OIE69_29655).
8) D-Erythrose 4-phosphate + D-Xylulose 5-phosphate <=> D-Fructose 6-phosphate + D-Glyceraldehyde 3-phosphate. D-Fructose 6-phosphate + D-Glyceraldehyde 3-phosphate <=> D-Erythrose 4-phosphate + D-Xylulose 5-phosphate (R01067, EC 2.2.1.1). Catalysed by transketolase: OIE69_08485, tkt, OIE69_39675.
9) D-Fructose 6-phosphate <=> alpha-D-Glucose 6-phosphate. alpha-D-Glucose 6-phosphate <=> D-Fructose 6-phosphate (R13199, EC 5.3.1.9). Catalysed by glucose-6-phosphate isomerase: pgi (OIE69_03910), pgi (OIE69_29635).
10) alpha-D-Glucose 6-phosphate <=> beta-D-Glucose 6-phosphate (R02739, EC 5.3.1.9). Catalysed by glucose-6-phosphate isomerase: pgi.

[Valine/isoleucine biosynthesis, pyruvate => valine / 2-oxobutanoate => isoleucine (module M00019, complete in this genome)]
1) Pyruvate <=> (S)-2-Acetolactate. (S)-2-Acetolactate + CO2 <=> 2 Pyruvate (R00226, EC 2.2.1.6). Catalysed by acetolactate synthase I/II/III large subunit: OIE69_14055, OIE69_25450; acetolactate synthase I/III small subunit: ilvN (OIE69_14050).
2) (S)-2-Acetolactate <=> 3-Hydroxy-3-methyl-2-oxobutanoic acid (R05071, EC 1.1.1.86). Catalysed by ketol-acid reductoisomerase: ilvC (OIE69_14045).
3) 3-Hydroxy-3-methyl-2-oxobutanoic acid => (R)-2,3-Dihydroxy-3-methylbutanoate. (R)-2,3-Dihydroxy-3-methylbutanoate + NADP+ <=> 3-Hydroxy-3-methyl-2-oxobutanoic acid + NADPH + H+ (R04440, EC 1.1.1.86). Catalysed by ketol-acid reductoisomerase: ilvC.
Alternative to steps 2-3: (S)-2-Acetolactate => (R)-2,3-Dihydroxy-3-methylbutanoate. (R)-2,3-Dihydroxy-3-methylbutanoate + NADP+ <=> (S)-2-Acetolactate + NADPH + H+ (R04439, EC 1.1.1.86). Catalysed by ketol-acid reductoisomerase: ilvC.
4) (R)-2,3-Dihydroxy-3-methylbutanoate <=> 3-Methyl-2-oxobutanoic acid. (R)-2,3-Dihydroxy-3-methylbutanoate <=> 3-Methyl-2-oxobutanoic acid + H2O (R04441, EC 4.2.1.9). Catalysed by dihydroxy-acid dehydratase: ilvD (OIE69_18655).
5) 3-Methyl-2-oxobutanoic acid <=> L-Valine. L-Valine + 2-Oxoglutarate <=> 3-Methyl-2-oxobutanoic acid + L-Glutamate (R01214, EC 2.6.1.42). Catalysed by branched-chain amino acid aminotransferase: OIE69_14010, OIE69_31885.
6) New starting compound: 2-Oxobutanoate <=> (S)-2-Aceto-2-hydroxybutanoate. Pyruvate + 2-Oxobutanoate <=> (S)-2-Aceto-2-hydroxybutanoate + CO2 (R08648, EC 2.2.1.6). Catalysed by acetolactate synthase I/II/III large subunit: OIE69_14055, OIE69_25450; acetolactate synthase I/III small subunit: ilvN.
7) (S)-2-Aceto-2-hydroxybutanoate <=> (R)-3-Hydroxy-3-methyl-2-oxopentanoate (R05069, EC 1.1.1.86). Catalysed by ketol-acid reductoisomerase: ilvC.
8) (R)-3-Hydroxy-3-methyl-2-oxopentanoate => (R)-2,3-Dihydroxy-3-methylpentanoate. (R)-2,3-Dihydroxy-3-methylpentanoate + NADP+ <=> (R)-3-Hydroxy-3-methyl-2-oxopentanoate + NADPH + H+ (R05068, EC 1.1.1.86). Catalysed by ketol-acid reductoisomerase: ilvC.
9) (R)-2,3-Dihydroxy-3-methylpentanoate <=> (S)-3-Methyl-2-oxopentanoic acid. (R)-2,3-Dihydroxy-3-methylpentanoate <=> (S)-3-Methyl-2-oxopentanoic acid + H2O (R05070, EC 4.2.1.9). Catalysed by dihydroxy-acid dehydratase: ilvD.
10) (S)-3-Methyl-2-oxopentanoic acid <=> L-Isoleucine. L-Isoleucine + 2-Oxoglutarate <=> (S)-3-Methyl-2-oxopentanoic acid + L-Glutamate (R02199, EC 2.6.1.42). Catalysed by branched-chain amino acid aminotransferase: OIE69_14010, OIE69_31885.

[De novo purine biosynthesis, PRPP + glutamine => IMP (module M00048, complete in this genome)]
1) 5-Phospho-alpha-D-ribose 1-diphosphate + L-Glutamine <=> 5-Phosphoribosylamine. 5-Phosphoribosylamine + Diphosphate + L-Glutamate <=> L-Glutamine + 5-Phospho-alpha-D-ribose 1-diphosphate + H2O (R01072, EC 2.4.2.14). Catalysed by amidophosphoribosyltransferase: purF (OIE69_21875).
2) 5-Phosphoribosylamine <=> 5'-Phosphoribosylglycinamide. ATP + 5-Phosphoribosylamine + Glycine <=> ADP + Orthophosphate + 5'-Phosphoribosylglycinamide (R04144, EC 6.3.4.13). Catalysed by phosphoribosylamine---glycine ligase: purD (OIE69_21805).
3) 5'-Phosphoribosylglycinamide <=> 5'-Phosphoribosyl-N-formylglycinamide. 10-Formyltetrahydrofolate + 5'-Phosphoribosylglycinamide <=> Tetrahydrofolate + 5'-Phosphoribosyl-N-formylglycinamide (R04325, EC 2.1.2.2). Catalysed by phosphoribosylglycinamide formyltransferase 1: purN (OIE69_17230).
4) 5'-Phosphoribosyl-N-formylglycinamide <=> 2-(Formamido)-N1-(5'-phosphoribosyl)acetamidine. ATP + 5'-Phosphoribosyl-N-formylglycinamide + L-Glutamine + H2O <=> ADP + Orthophosphate + 2-(Formamido)-N1-(5'-phosphoribosyl)acetamidine + L-Glutamate (R04463, EC 6.3.5.3). Catalysed by phosphoribosylformylglycinamidine synthase subunit PurS: purS (OIE69_21845); phosphoribosylformylglycinamidine synthase subunit PurQ / glutaminase: purQ (OIE69_21850); phosphoribosylformylglycinamidine synthase subunit PurL: purL (OIE69_21855).
5) 2-(Formamido)-N1-(5'-phosphoribosyl)acetamidine <=> Aminoimidazole ribotide. ATP + 2-(Formamido)-N1-(5'-phosphoribosyl)acetamidine <=> ADP + Orthophosphate + Aminoimidazole ribotide (R04208, EC 6.3.3.1). Catalysed by phosphoribosylformylglycinamidine cyclo-ligase: purM (OIE69_21880).
6) Aminoimidazole ribotide <=> 5-Carboxyamino-1-(5-phospho-D-ribosyl)imidazole. ATP + Aminoimidazole ribotide + HCO3- <=> ADP + Orthophosphate + 5-Carboxyamino-1-(5-phospho-D-ribosyl)imidazole (R07404, EC 6.3.4.18). Catalysed by 5-(carboxyamino)imidazole ribonucleotide synthase: OIE69_24270.
7) 5-Carboxyamino-1-(5-phospho-D-ribosyl)imidazole <=> 1-(5-Phospho-D-ribosyl)-5-amino-4-imidazolecarboxylate (R07405, EC 5.4.99.18). Catalysed by 5-(carboxyamino)imidazole ribonucleotide mutase: purE (OIE69_24265).
8) 1-(5-Phospho-D-ribosyl)-5-amino-4-imidazolecarboxylate <=> 1-(5'-Phosphoribosyl)-5-amino-4-(N-succinocarboxamide)-imidazole. ATP + 1-(5-Phospho-D-ribosyl)-5-amino-4-imidazolecarboxylate + L-Aspartate <=> ADP + Orthophosphate + 1-(5'-Phosphoribosyl)-5-amino-4-(N-succinocarboxamide)-imidazole (R04591, EC 6.3.2.6). Catalysed by phosphoribosylaminoimidazole-succinocarboxamide synthase: OIE69_21820.
9) 1-(5'-Phosphoribosyl)-5-amino-4-(N-succinocarboxamide)-imidazole <=> 1-(5'-Phosphoribosyl)-5-amino-4-imidazolecarboxamide. 1-(5'-Phosphoribosyl)-5-amino-4-(N-succinocarboxamide)-imidazole <=> Fumarate + 1-(5'-Phosphoribosyl)-5-amino-4-imidazolecarboxamide (R04559, EC 4.3.2.2). Catalysed by adenylosuccinate lyase: purB (OIE69_34380).
10) 1-(5'-Phosphoribosyl)-5-amino-4-imidazolecarboxamide <=> 1-(5'-Phosphoribosyl)-5-formamido-4-imidazolecarboxamide. 10-Formyltetrahydrofolate + 1-(5'-Phosphoribosyl)-5-amino-4-imidazolecarboxamide <=> Tetrahydrofolate + 1-(5'-Phosphoribosyl)-5-formamido-4-imidazolecarboxamide (R04560, EC 2.1.2.3). Catalysed by phosphoribosylaminoimidazolecarboxamide formyltransferase / IMP cyclohydrolase: purH (OIE69_17225).
11) 1-(5'-Phosphoribosyl)-5-formamido-4-imidazolecarboxamide <=> IMP. IMP + H2O <=> 1-(5'-Phosphoribosyl)-5-formamido-4-imidazolecarboxamide (R01127, EC 3.5.4.10). Catalysed by phosphoribosylaminoimidazolecarboxamide formyltransferase / IMP cyclohydrolase: purH.

[Glycolysis (Embden-Meyerhof pathway), glucose => pyruvate (module M00001, complete in this genome)]
1) alpha-D-Glucose <=> alpha-D-Glucose 6-phosphate. ATP + alpha-D-Glucose <=> ADP + alpha-D-Glucose 6-phosphate (R01786, EC 2.7.1.2). Catalysed by glucokinase: OIE69_10955, OIE69_22490, OIE69_28660, OIE69_32535. Alternatively: Polyphosphate + alpha-D-Glucose <=> Polyphosphate + alpha-D-Glucose 6-phosphate (R02189, EC 2.7.1.63). Catalysed by polyphosphate glucokinase: OIE69_16260.
2) alpha-D-Glucose 6-phosphate <=> D-Fructose 6-phosphate. Reaction R13199 (pgi), as in step 9 of module M00004.
3) D-Fructose 6-phosphate <=> D-Fructose 1,6-bisphosphate. ATP + D-Fructose 6-phosphate <=> ADP + D-Fructose 1,6-bisphosphate (R00756, EC 2.7.1.11). Catalysed by ATP-dependent phosphofructokinase / diphosphate-dependent phosphofructokinase: OIE69_14470, OIE69_28695, OIE69_34625.
4) D-Fructose 1,6-bisphosphate <=> Glycerone phosphate + D-Glyceraldehyde 3-phosphate (R01068, EC 4.1.2.13). Catalysed by fructose-bisphosphate aldolase, class II: fbaA (OIE69_21720), OIE69_37915.
5) Glycerone phosphate <=> D-Glyceraldehyde 3-phosphate. D-Glyceraldehyde 3-phosphate <=> Glycerone phosphate (R01015, EC 5.3.1.1). Catalysed by triosephosphate isomerase (TIM): tpiA (OIE69_29605).
6) D-Glyceraldehyde 3-phosphate <=> 3-Phospho-D-glyceroyl phosphate. D-Glyceraldehyde 3-phosphate + Orthophosphate + NAD+ <=> 3-Phospho-D-glyceroyl phosphate + NADH + H+ (R01061, EC 1.2.1.12). Catalysed by glyceraldehyde 3-phosphate dehydrogenase (phosphorylating): gap (OIE69_04165), gap (OIE69_29595), OIE69_33520.
7) 3-Phospho-D-glyceroyl phosphate <=> 3-Phospho-D-glycerate. ATP + 3-Phospho-D-glycerate <=> ADP + 3-Phospho-D-glyceroyl phosphate (R01512, EC 2.7.2.3). Catalysed by phosphoglycerate kinase: OIE69_29600.
8) 3-Phospho-D-glycerate <=> 2-Phospho-D-glycerate. 2-Phospho-D-glycerate <=> 3-Phospho-D-glycerate (R01518, EC 5.4.2.11). Catalysed by 2,3-bisphosphoglycerate-dependent phosphoglycerate mutase: OIE69_19060.
9) 2-Phospho-D-glycerate <=> Phosphoenolpyruvate. 2-Phospho-D-glycerate <=> Phosphoenolpyruvate + H2O (R00658, EC 4.2.1.11). Catalysed by enolase 1/2/3: eno (OIE69_24030).
10) Phosphoenolpyruvate <=> Pyruvate. ATP + Pyruvate <=> ADP + Phosphoenolpyruvate (R00200, EC 2.7.1.40). Catalysed by pyruvate kinase: pyk (OIE69_14485), pyk (OIE69_29370).

[Histidine biosynthesis, PRPP => histidine (module M00026, complete in this genome)]
1) 5-Phospho-alpha-D-ribose 1-diphosphate <=> 1-(5-Phospho-D-ribosyl)-ATP. 1-(5-Phospho-D-ribosyl)-ATP + Diphosphate <=> ATP + 5-Phospho-alpha-D-ribose 1-diphosphate (R01071, EC 2.4.2.17). Catalysed by ATP phosphoribosyltransferase: hisG (OIE69_32420).
2) 1-(5-Phospho-D-ribosyl)-ATP <=> Phosphoribosyl-AMP. 1-(5-Phospho-D-ribosyl)-ATP + H2O <=> Phosphoribosyl-AMP + Diphosphate (R04035, EC 3.6.1.31). Catalysed by phosphoribosyl-ATP pyrophosphohydrolase: OIE69_32415.
3) Phosphoribosyl-AMP <=> 5-(5-Phospho-D-ribosylaminoformimino)-1-(5-phosphoribosyl)-imidazole-4-carboxamide. Phosphoribosyl-AMP + H2O <=> 5-(5-Phospho-D-ribosylaminoformimino)-1-(5-phosphoribosyl)-imidazole-4-carboxamide (R04037, EC 3.5.4.19). Catalysed by phosphoribosyl-AMP cyclohydrolase: hisI (OIE69_29200).
4) 5-(5-Phospho-D-ribosylaminoformimino)-1-(5-phosphoribosyl)-imidazole-4-carboxamide <=> N-(5'-Phospho-D-1'-ribulosylformimino)-5-amino-1-(5''-phospho-D-ribosyl)-4-imidazolecarboxamide (R04640, EC 5.3.1.16). Catalysed by phosphoribosyl isomerase A: priA (OIE69_29165).
5) N-(5'-Phospho-D-1'-ribulosylformimino)-5-amino-1-(5''-phospho-D-ribosyl)-4-imidazolecarboxamide <=> D-erythro-1-(Imidazol-4-yl)glycerol 3-phosphate. N-(5'-Phospho-D-1'-ribulosylformimino)-5-amino-1-(5''-phospho-D-ribosyl)-4-imidazolecarboxamide + L-Glutamine <=> D-erythro-1-(Imidazol-4-yl)glycerol 3-phosphate + 1-(5'-Phosphoribosyl)-5-amino-4-imidazolecarboxamide + L-Glutamate (R04558, EC 4.3.2.10). Catalysed by imidazole glycerol-phosphate synthase subunit HisF: hisF (OIE69_29175); imidazole glycerol-phosphate synthase subunit HisH: hisH (OIE69_29160).
6) D-erythro-1-(Imidazol-4-yl)glycerol 3-phosphate <=> 3-(Imidazol-4-yl)-2-oxopropyl phosphate. D-erythro-1-(Imidazol-4-yl)glycerol 3-phosphate <=> 3-(Imidazol-4-yl)-2-oxopropyl phosphate + H2O (R03457, EC 4.2.1.19). Catalysed by imidazoleglycerol-phosphate dehydratase: hisB (OIE69_29150).
7) 3-(Imidazol-4-yl)-2-oxopropyl phosphate <=> L-Histidinol phosphate. L-Histidinol phosphate + 2-Oxoglutarate <=> 3-(Imidazol-4-yl)-2-oxopropyl phosphate + L-Glutamate (R03243, EC 2.6.1.9). Catalysed by histidinol-phosphate aminotransferase: hisC (OIE69_20350), OIE69_29145, cobC (OIE69_29995).
8) L-Histidinol phosphate <=> L-Histidinol. L-Histidinol phosphate + H2O <=> L-Histidinol + Orthophosphate (R03013, EC 3.1.3.15). Catalysed by histidinol-phosphatase: hisN (OIE69_15530).
9) L-Histidinol <=> L-Histidinal. L-Histidinol + NAD+ <=> L-Histidinal + NADH + H+ (R03012, EC 1.1.1.23). Catalysed by histidinol dehydrogenase: hisD (OIE69_29140).
10) L-Histidinal <=> L-Histidine. L-Histidinal + H2O + NAD+ <=> L-Histidine + NADH + H+ (R01163, EC 1.1.1.23). Catalysed by histidinol dehydrogenase: hisD.

[Lysine biosynthesis, succinyl-DAP pathway, aspartate => lysine (module M00016, complete in this genome)]
1) L-Aspartate <=> 4-Phospho-L-aspartate. ATP + L-Aspartate <=> ADP + 4-Phospho-L-aspartate (R00480, EC 2.7.2.4). Catalysed by aspartate kinase: OIE69_19775.
2) 4-Phospho-L-aspartate <=> L-Aspartate 4-semialdehyde. L-Aspartate 4-semialdehyde + Orthophosphate + NADP+ <=> 4-Phospho-L-aspartate + NADPH + H+ (R02291, EC 1.2.1.11). Catalysed by aspartate-semialdehyde dehydrogenase: OIE69_19135.
3) L-Aspartate 4-semialdehyde <=> (2S,4S)-4-Hydroxy-2,3,4,5-tetrahydrodipicolinate. L-Aspartate 4-semialdehyde + Pyruvate <=> (2S,4S)-4-Hydroxy-2,3,4,5-tetrahydrodipicolinate + H2O (R10147, EC 4.3.3.7). Catalysed by 4-hydroxy-tetrahydrodipicolinate synthase: dapA (OIE69_13040), OIE69_19140, OIE69_27975, OIE69_29865.
4) (2S,4S)-4-Hydroxy-2,3,4,5-tetrahydrodipicolinate <=> 2,3,4,5-Tetrahydrodipicolinate. 2,3,4,5-Tetrahydrodipicolinate + NAD+ + H2O <=> (2S,4S)-4-Hydroxy-2,3,4,5-tetrahydrodipicolinate + NADH + H+ (R04198, EC 1.17.1.8). Catalysed by 4-hydroxy-tetrahydrodipicolinate reductase: dapB (OIE69_08155), dapB (OIE69_13065). Alternatively: 2,3,4,5-Tetrahydrodipicolinate + NADP+ + H2O <=> (2S,4S)-4-Hydroxy-2,3,4,5-tetrahydrodipicolinate + NADPH + H+ (R04199, EC 1.17.1.8). Catalysed by 4-hydroxy-tetrahydrodipicolinate reductase: dapB.
5) 2,3,4,5-Tetrahydrodipicolinate <=> N-Succinyl-2-L-amino-6-oxoheptanedioate. Succinyl-CoA + 2,3,4,5-Tetrahydrodipicolinate + H2O <=> CoA + N-Succinyl-2-L-amino-6-oxoheptanedioate (R04365, EC 2.3.1.117). Catalysed by 2,3,4,5-tetrahydropyridine-2,6-dicarboxylate N-succinyltransferase: dapD (OIE69_29775).
6) N-Succinyl-2-L-amino-6-oxoheptanedioate <=> N-Succinyl-LL-2,6-diaminoheptanedioate. N-Succinyl-LL-2,6-diaminoheptanedioate + 2-Oxoglutarate <=> N-Succinyl-2-L-amino-6-oxoheptanedioate + L-Glutamate (R04475, EC 2.6.1.17). Catalysed by acetylornithine/N-succinyldiaminopimelate aminotransferase: OIE69_31665; N-succinyldiaminopimelate aminotransferase: OIE69_21675.
7) N-Succinyl-LL-2,6-diaminoheptanedioate <=> LL-2,6-Diaminoheptanedioate. N-Succinyl-LL-2,6-diaminoheptanedioate + H2O <=> Succinate + LL-2,6-Diaminoheptanedioate (R02734, EC 3.5.1.18). Catalysed by succinyl-diaminopimelate desuccinylase: dapE (OIE69_15960).
8) LL-2,6-Diaminoheptanedioate <=> meso-2,6-Diaminoheptanedioate (R02735, EC 5.1.1.7). Catalysed by diaminopimelate epimerase: dapF (OIE69_12700), dapF (OIE69_42630).
9) meso-2,6-Diaminoheptanedioate <=> L-Lysine. meso-2,6-Diaminoheptanedioate <=> L-Lysine + CO2 (R00451, EC 4.1.1.20). Catalysed by diaminopimelate decarboxylase: lysA (OIE69_14795), OIE69_24185, lysA (OIE69_37850).

[Heme biosynthesis, plants and bacteria, glutamate => heme (module M00121, complete in this genome)]
1) L-Glutamate <=> L-Glutamyl-tRNA(Glu). tRNA(Glu) + L-Glutamate + ATP <=> L-Glutamyl-tRNA(Glu) + Diphosphate + AMP (R05578, EC 6.1.1.17). Catalysed by glutamyl-tRNA synthetase: gltX (OIE69_13885).
2) L-Glutamyl-tRNA(Glu) <=> (S)-4-Amino-5-oxopentanoate. L-Glutamyl-tRNA(Glu) + NADPH + H+ <=> (S)-4-Amino-5-oxopentanoate + tRNA(Glu) + NADP+ (R04109, EC 1.2.1.70). Catalysed by glutamyl-tRNA reductase: OIE69_18495.
3) (S)-4-Amino-5-oxopentanoate <=> 5-Aminolevulinate. 5-Aminolevulinate <=> (S)-4-Amino-5-oxopentanoate (R02272, EC 5.4.3.8). Catalysed by glutamate-1-semialdehyde 2,1-aminomutase: hemL (OIE69_18335), OIE69_23255.
4) 5-Aminolevulinate <=> Porphobilinogen. 2 5-Aminolevulinate <=> Porphobilinogen + 2 H2O (R00036, EC 4.2.1.24). Catalysed by porphobilinogen synthase: hemB (OIE69_18480).
5) Porphobilinogen <=> Hydroxymethylbilane. 4 Porphobilinogen + H2O <=> Hydroxymethylbilane + 4 Ammonia (R00084, EC 2.5.1.61). Catalysed by hydroxymethylbilane synthase: hemC (OIE69_18490), hemC (OIE69_38615).
6) Hydroxymethylbilane <=> Uroporphyrinogen III. Hydroxymethylbilane <=> Uroporphyrinogen III + H2O (R03165, EC 4.2.1.75). Catalysed by uroporphyrinogen-III synthase: OIE69_24680; uroporphyrinogen III methyltransferase / synthase: OIE69_18485.
7) Uroporphyrinogen III <=> Coproporphyrinogen III. Uroporphyrinogen III <=> Coproporphyrinogen III + 4 CO2 (R03197, EC 4.1.1.37). Catalysed by uroporphyrinogen decarboxylase: hemE (OIE69_11930).
8) Coproporphyrinogen III <=> Protoporphyrinogen IX. Coproporphyrinogen III + 2 S-Adenosyl-L-methionine <=> Protoporphyrinogen IX + 2 CO2 + 2 L-Methionine + 2 5'-Deoxyadenosine (R06895, EC 1.3.98.3). Catalysed by oxygen-independent coproporphyrinogen III oxidase: OIE69_08800.
9) Protoporphyrinogen IX <=> Protoporphyrin. Protoporphyrinogen IX + 3 Oxygen <=> Protoporphyrin + 3 Hydrogen peroxide (R03222, EC 1.3.3.4). Catalysed by protoporphyrinogen/coproporphyrinogen III oxidase: hemG (OIE69_11920).
